Transport, extracellular in Ruminococcus bicirculans ERR2221172
Subsystem of AGORA2 Ruminococcus bicirculans ERR2221172, a genome-scale metabolic model of Ruminococcus bicirculans ERR2221172, version 2.01. It holds 112 reactions and 50 genes.

1. 4-aminobenzoic acid transport via proton symport
   4-Aminobenzoate [extracellular space] + H+ [extracellular space] -> 4-Aminobenzoate [cytosol] + H+ [cytosol]

2. Acetaldehyde Reversible Transport
   Acetaldehyde [extracellular space] <-> Acetaldehyde [cytosol]
   MetaNetX MNXR95212

3. N-Acetyl-D-glucosamine transport via PEP:Pyr PTS, EC 2.7.1.69
   N-acetyl-D-glucosamine [extracellular space] + Phosphoenolpyruvate [cytosol] -> N-acetyl-D-glucosamine 6-phosphate(2-) [cytosol] + Pyruvate [cytosol]
   Genes: unknown gene and ERR2221172.contigs.RAST.CDS.1446 and unknown gene and (ERR2221172.contigs.RAST.CDS.1633 or ERR2221172.contigs.RAST.CDS.810)
   MetaNetX MNXR81468

4. Transport of Pyruvate Reversible via Proton Symport
   H+ [extracellular space] + Pyruvate [extracellular space] <-> H+ [cytosol] + Pyruvate [cytosol]

5. acetate transporter
   Acetate [extracellular space] <-> Acetate [cytosol]

6. Adenosylcobalamin transport via ABC system
   Adenosylcobalamin [extracellular space] + ATP [cytosol] + H2O [cytosol] -> Adenosylcobalamin [cytosol] + ADP [cytosol] + H+ [cytosol] + phosphate [cytosol]
   MetaNetX MNXR79875

7. L-alanyl-L-aspartate transport via ABC system
   L-alanyl-L-aspartate [extracellular space] + ATP [cytosol] + H2O [cytosol] -> ADP [cytosol] + L-alanyl-L-aspartate [cytosol] + H+ [cytosol] + phosphate [cytosol]
   Genes: (ERR2221172.contigs.RAST.CDS.1209 or ERR2221172.contigs.RAST.CDS.1898 or ERR2221172.contigs.RAST.CDS.1005) or ERR2221172.contigs.RAST.CDS.1210 or (ERR2221172.contigs.RAST.CDS.1004 or ERR2221172.contigs.RAST.CDS.1208)
   MetaNetX MNXR66728

8. L-alanyl-L-glutamine transport via ABC system
   L-alanyl-L-glutamine [extracellular space] + ATP [cytosol] + H2O [cytosol] -> ADP [cytosol] + L-alanyl-L-glutamine [cytosol] + H+ [cytosol] + phosphate [cytosol]
   Genes: (ERR2221172.contigs.RAST.CDS.1898 or ERR2221172.contigs.RAST.CDS.1209 or ERR2221172.contigs.RAST.CDS.1005) or ERR2221172.contigs.RAST.CDS.1210 or (ERR2221172.contigs.RAST.CDS.1004 or ERR2221172.contigs.RAST.CDS.1208)
   MetaNetX MNXR66733

9. L-alanyl-L-glutamate transport via ABC system
   L-alanyl-L-glutamate [extracellular space] + ATP [cytosol] + H2O [cytosol] -> ADP [cytosol] + L-alanyl-L-glutamate [cytosol] + H+ [cytosol] + phosphate [cytosol]
   Genes: (ERR2221172.contigs.RAST.CDS.1898 or ERR2221172.contigs.RAST.CDS.1209 or ERR2221172.contigs.RAST.CDS.1005) or ERR2221172.contigs.RAST.CDS.1210 or (ERR2221172.contigs.RAST.CDS.1208 or ERR2221172.contigs.RAST.CDS.1004)
   MetaNetX MNXR27782

10. L-alanylglycine transport via ABC system
   L-alanylglycine [extracellular space] + ATP [cytosol] + H2O [cytosol] -> ADP [cytosol] + L-alanylglycine [cytosol] + H+ [cytosol] + phosphate [cytosol]
   Genes: (ERR2221172.contigs.RAST.CDS.1005 or ERR2221172.contigs.RAST.CDS.1898 or ERR2221172.contigs.RAST.CDS.1209) or ERR2221172.contigs.RAST.CDS.1210 or (ERR2221172.contigs.RAST.CDS.1208 or ERR2221172.contigs.RAST.CDS.1004)
   MetaNetX MNXR66734

11. L-alanyl-L-histidine transport via ABC system
   L-alanyl-L-histidine [extracellular space] + ATP [cytosol] + H2O [cytosol] -> ADP [cytosol] + L-alanyl-L-histidine [cytosol] + H+ [cytosol] + phosphate [cytosol]
   Genes: (ERR2221172.contigs.RAST.CDS.1898 or ERR2221172.contigs.RAST.CDS.1209 or ERR2221172.contigs.RAST.CDS.1005) or ERR2221172.contigs.RAST.CDS.1210 or (ERR2221172.contigs.RAST.CDS.1208 or ERR2221172.contigs.RAST.CDS.1004)
   MetaNetX MNXR66735

12. L-alanyl-L-leucine transport via ABC system
   L-alanyl-L-leucine [extracellular space] + ATP [cytosol] + H2O [cytosol] -> ADP [cytosol] + L-alanyl-L-leucine [cytosol] + H+ [cytosol] + phosphate [cytosol]
   Genes: (ERR2221172.contigs.RAST.CDS.1005 or ERR2221172.contigs.RAST.CDS.1209 or ERR2221172.contigs.RAST.CDS.1898) or ERR2221172.contigs.RAST.CDS.1210 or (ERR2221172.contigs.RAST.CDS.1004 or ERR2221172.contigs.RAST.CDS.1208)
   MetaNetX MNXR66736

13. L-alanyl-L-threonine transport via ABC system
   L-alanyl-L-threonine [extracellular space] + ATP [cytosol] + H2O [cytosol] -> ADP [cytosol] + L-alanyl-L-threonine [cytosol] + H+ [cytosol] + phosphate [cytosol]
   Genes: (ERR2221172.contigs.RAST.CDS.1005 or ERR2221172.contigs.RAST.CDS.1209 or ERR2221172.contigs.RAST.CDS.1898) or ERR2221172.contigs.RAST.CDS.1210 or (ERR2221172.contigs.RAST.CDS.1208 or ERR2221172.contigs.RAST.CDS.1004)
   MetaNetX MNXR79909

14. L-Alanine Reversible Transport via Proton Symport
   L-alanine [extracellular space] + H+ [extracellular space] <-> L-alanine [cytosol] + H+ [cytosol]
   MetaNetX MNXR95704

15. arbutin transport via PEP:Pyr PTS
   Arbutin [extracellular space] + Phosphoenolpyruvate [cytosol] -> Arbutin 6-phosphate [cytosol] + Pyruvate [cytosol]
   Genes: unknown genes and ERR2221172.contigs.RAST.CDS.1446 and unknown gene and (ERR2221172.contigs.RAST.CDS.810 or ERR2221172.contigs.RAST.CDS.1633)
   MetaNetX MNXR27756

16. L-arabinose transport via ABC system, EC 3.6.3.17
   L-arabinose [extracellular space] + ATP [cytosol] + H2O [cytosol] -> ADP [cytosol] + L-arabinose [cytosol] + H+ [cytosol] + phosphate [cytosol]
   Genes: ERR2221172.contigs.RAST.CDS.698
   MetaNetX MNXR774

17. L-asparagine reversible transport via proton symport
   L-asparagine [extracellular space] + H+ [extracellular space] <-> L-asparagine [cytosol] + H+ [cytosol]
   MetaNetX MNXR849

18. Biotin transport via ABC system
   ATP [cytosol] + Biotin [extracellular space] + H2O [cytosol] -> ADP [cytosol] + Biotin [cytosol] + H+ [cytosol] + phosphate [cytosol]
   Genes: ERR2221172.contigs.RAST.CDS.1037
   MetaNetX MNXR27598

19. Calcium transport via proton antiport, irreversible
   calcium(2+) [extracellular space] + H+ [cytosol] -> calcium(2+) [cytosol] + H+ [extracellular space]
   MetaNetX MNXR1036

20. cadmium transport out via ABC system, EC 3.6.3.3, 3.6.3.46
   ATP [cytosol] + Cadmium [cytosol] + H2O [cytosol] -> ADP [cytosol] + Cadmium [extracellular space] + H+ [cytosol] + phosphate [cytosol]
   Genes: ERR2221172.contigs.RAST.CDS.2797 or ERR2221172.contigs.RAST.CDS.2523 or ERR2221172.contigs.RAST.CDS.2527 or ERR2221172.contigs.RAST.CDS.1096
   MetaNetX MNXR19981

21. L-cysteinylglycine transport via ABC system
   ATP [cytosol] + L-cysteinylglycine [extracellular space] + H2O [cytosol] -> ADP [cytosol] + L-cysteinylglycine [cytosol] + H+ [cytosol] + phosphate [cytosol]
   Genes: (ERR2221172.contigs.RAST.CDS.1209 or ERR2221172.contigs.RAST.CDS.1898 or ERR2221172.contigs.RAST.CDS.1005) or ERR2221172.contigs.RAST.CDS.1210 or (ERR2221172.contigs.RAST.CDS.1004 or ERR2221172.contigs.RAST.CDS.1208)
   MetaNetX MNXR1130

22. Cholesterol uptake (extracellular)
   cholesterol [extracellular space] -> cholesterol [cytosol]

23. CO2 Transporter via Diffusion
   CO2 [extracellular space] <-> CO2 [cytosol]
   MetaNetX MNXR96810

24. cobalt transport in/out via permease (no H+)
   Co2+ [cytosol] <-> Co2+ [extracellular space]
   Genes: ERR2221172.contigs.RAST.CDS.1641
   MetaNetX MNXR82021

25. chromate transport out via proton antiport
   chromate [cytosol] + H+ [extracellular space] <-> chromate [extracellular space] + H+ [cytosol]
   Genes: ERR2221172.contigs.RAST.CDS.2362 or ERR2221172.contigs.RAST.CDS.2361
   MetaNetX MNXR79905

26. M-diaminopimelic acid ABC transport
   meso-2,6-Diaminoheptanedioate [extracellular space] + ATP [cytosol] + H2O [cytosol] -> meso-2,6-Diaminoheptanedioate [cytosol] + ADP [cytosol] + H+ [cytosol] + phosphate [cytosol]
   MetaNetX MNXR1433

27. D-Lactate Transport via Proton Symport
   H+ [extracellular space] + D-lactate [extracellular space] <-> H+ [cytosol] + D-lactate [cytosol]
   MetaNetX MNXR97838

28. ethanol reversible transport via proton symport
   Ethanol [extracellular space] + H+ [extracellular space] <-> Ethanol [cytosol] + H+ [cytosol]

29. iron (II) transport via ABC system
   ATP [cytosol] + Fe2+ [extracellular space] + H2O [cytosol] -> ADP [cytosol] + Fe2+ [cytosol] + H+ [cytosol] + phosphate [cytosol]
   Genes: ERR2221172.contigs.RAST.CDS.653 or ERR2221172.contigs.RAST.CDS.475 or ERR2221172.contigs.RAST.CDS.1929
   MetaNetX MNXR2211

30. iron (III) transport via ABC system, EC 3.6.3.30
   ATP [cytosol] + Fe3+ [extracellular space] + H2O [cytosol] -> ADP [cytosol] + Fe3+ [cytosol] + H+ [cytosol] + phosphate [cytosol]
   MetaNetX MNXR2227

31. Folate Transport via Proton Symport
   Folate [extracellular space] + H+ [extracellular space] <-> Folate [cytosol] + H+ [cytosol]
   MetaNetX MNXR99612

32. formate transport in via proton symport
   Formate [extracellular space] + H+ [extracellular space] <-> Formate [cytosol] + H+ [cytosol]
   Genes: ERR2221172.contigs.RAST.CDS.939
   MetaNetX MNXR2278

33. D-fructose transport via PEP:Pyr PTS
   D-Fructose [extracellular space] + Phosphoenolpyruvate [cytosol] -> D-Fructose 1-phosphate [cytosol] + Pyruvate [cytosol]
   Genes: unknown gene and ERR2221172.contigs.RAST.CDS.1446 and unknown genes and (ERR2221172.contigs.RAST.CDS.810 or ERR2221172.contigs.RAST.CDS.1633)
   MetaNetX MNXR82881

34. L-fucose transport via proton symport (2 per proton)
   2 L-fucose [extracellular space] + H+ [extracellular space] <-> 2 L-fucose [cytosol] + H+ [cytosol]

35. fumarate reversible transport via symport
   Fumarate [extracellular space] + H+ [extracellular space] <-> Fumarate [cytosol] + H+ [cytosol]
   MetaNetX MNXR2345

36. Galactitol transport via PEP:Pyr PTS
   galactitol [extracellular space] + Phosphoenolpyruvate [cytosol] -> Galactitol 1-phosphate [cytosol] + Pyruvate [cytosol]
   Genes: unknown gene and (ERR2221172.contigs.RAST.CDS.1633 or ERR2221172.contigs.RAST.CDS.810) and unknown gene and ERR2221172.contigs.RAST.CDS.1446 and unknown gene
   MetaNetX MNXR2532

37. D-galactose transport via ABC system, EC 3.6.3.17
   ATP [cytosol] + D-Galactose [extracellular space] + H2O [cytosol] -> ADP [cytosol] + D-Galactose [cytosol] + H+ [cytosol] + phosphate [cytosol]
   MetaNetX MNXR50923

38. D-glucosamine transport via PEP:Pyr PTS
   D-Glucosamine [extracellular space] + Phosphoenolpyruvate [cytosol] -> D-Glucosamine 6-phosphate [cytosol] + Pyruvate [cytosol]
   Genes: (ERR2221172.contigs.RAST.CDS.810 or ERR2221172.contigs.RAST.CDS.1633) and ERR2221172.contigs.RAST.CDS.1446
   MetaNetX MNXR2545

39. D-glucose transport via ABC system, EC 3.6.3.17
   ATP [cytosol] + D-glucose [extracellular space] + H2O [cytosol] -> ADP [cytosol] + D-glucose [cytosol] + H+ [cytosol] + phosphate [cytosol]
   Genes: ERR2221172.contigs.RAST.CDS.698
   MetaNetX MNXR93922

40. D-glucose transport via PEP:Pyr PTS
   D-glucose [extracellular space] + Phosphoenolpyruvate [cytosol] -> D-Glucose 6-phosphate [cytosol] + Pyruvate [cytosol]
   Genes: (ERR2221172.contigs.RAST.CDS.1635 and ERR2221172.contigs.RAST.CDS.1635 and ERR2221172.contigs.RAST.CDS.1635) or (ERR2221172.contigs.RAST.CDS.1635 and ERR2221172.contigs.RAST.CDS.1635 and ERR2221172.contigs.RAST.CDS.1446 and (ERR2221172.contigs.RAST.CDS.1633 or ERR2221172.contigs.RAST.CDS.810) and ERR2221172.contigs.RAST.CDS.1635)
   MetaNetX MNXR93928

41. L-glutamate transport via proton symport, reversible
   L-glutamate [extracellular space] + H+ [extracellular space] <-> L-glutamate [cytosol] + H+ [cytosol]
   MetaNetX MNXR31615

42. Na+/glutamate symport (reversible)
   L-glutamate [extracellular space] + Sodium [extracellular space] <-> L-glutamate [cytosol] + Sodium [cytosol]
   Genes: ERR2221172.contigs.RAST.CDS.2419
   MetaNetX MNXR31616

43. Glycyl-L-asparagine transport via ABC system
   ATP [cytosol] + Glycyl-L-asparagine [extracellular space] + H2O [cytosol] -> ADP [cytosol] + Glycyl-L-asparagine [cytosol] + H+ [cytosol] + phosphate [cytosol]
   Genes: (ERR2221172.contigs.RAST.CDS.1005 or ERR2221172.contigs.RAST.CDS.1898 or ERR2221172.contigs.RAST.CDS.1209) or ERR2221172.contigs.RAST.CDS.1210 or (ERR2221172.contigs.RAST.CDS.1208 or ERR2221172.contigs.RAST.CDS.1004)
   MetaNetX MNXR66738

44. Glycyl-L-aspartate transport via ABC system
   ATP [cytosol] + Glycyl-L-aspartate [extracellular space] + H2O [cytosol] -> ADP [cytosol] + Glycyl-L-aspartate [cytosol] + H+ [cytosol] + phosphate [cytosol]
   Genes: (ERR2221172.contigs.RAST.CDS.1898 or ERR2221172.contigs.RAST.CDS.1209 or ERR2221172.contigs.RAST.CDS.1005) or ERR2221172.contigs.RAST.CDS.1210 or (ERR2221172.contigs.RAST.CDS.1004 or ERR2221172.contigs.RAST.CDS.1208)
   MetaNetX MNXR66732

45. Gly-Cys ABC transporter
   ATP [cytosol] + Gly-Cys [extracellular space] + H2O [cytosol] -> ADP [cytosol] + Gly-Cys [cytosol] + H+ [cytosol] + phosphate [cytosol]
   Genes: (ERR2221172.contigs.RAST.CDS.1209 or ERR2221172.contigs.RAST.CDS.1898 or ERR2221172.contigs.RAST.CDS.1005) or ERR2221172.contigs.RAST.CDS.1210 or (ERR2221172.contigs.RAST.CDS.1208 or ERR2221172.contigs.RAST.CDS.1004)
   MetaNetX MNXR29608

46. Glycerol Transport via Channel
   Glycerol [cytosol] <-> Glycerol [extracellular space]
   MetaNetX MNXR100343

47. Glycyl-L-glutamine transport via ABC system
   ATP [cytosol] + Glycyl-L-glutamine [extracellular space] + H2O [cytosol] -> ADP [cytosol] + Glycyl-L-glutamine [cytosol] + H+ [cytosol] + phosphate [cytosol]
   Genes: (ERR2221172.contigs.RAST.CDS.1005 or ERR2221172.contigs.RAST.CDS.1209 or ERR2221172.contigs.RAST.CDS.1898) or ERR2221172.contigs.RAST.CDS.1210 or (ERR2221172.contigs.RAST.CDS.1004 or ERR2221172.contigs.RAST.CDS.1208)
   MetaNetX MNXR66739

48. Glycyl-L-glutamate transport via ABC system
   ATP [cytosol] + Glycyl-L-glutamate [extracellular space] + H2O [cytosol] -> ADP [cytosol] + Glycyl-L-glutamate [cytosol] + H+ [cytosol] + phosphate [cytosol]
   Genes: (ERR2221172.contigs.RAST.CDS.1209 or ERR2221172.contigs.RAST.CDS.1898 or ERR2221172.contigs.RAST.CDS.1005) or ERR2221172.contigs.RAST.CDS.1210 or (ERR2221172.contigs.RAST.CDS.1004 or ERR2221172.contigs.RAST.CDS.1208)
   MetaNetX MNXR66729

49. Transport of Glycylleucine by the Apical Pept1 Amino Acid Transporters
   Glycylleucine [extracellular space] + H+ [extracellular space] -> Glycylleucine [cytosol] + H+ [cytosol]
   Genes: (ERR2221172.contigs.RAST.CDS.1005 or ERR2221172.contigs.RAST.CDS.1898 or ERR2221172.contigs.RAST.CDS.1209) or ERR2221172.contigs.RAST.CDS.1210 or (ERR2221172.contigs.RAST.CDS.1004 or ERR2221172.contigs.RAST.CDS.1208)
   MetaNetX MNXR100350

50. Glycyl-L-methionine transport via ABC system
   ATP [cytosol] + Glycyl-L-methionine [extracellular space] + H2O [cytosol] -> ADP [cytosol] + Glycyl-L-methionine [cytosol] + H+ [cytosol] + phosphate [cytosol]
   Genes: (ERR2221172.contigs.RAST.CDS.1209 or ERR2221172.contigs.RAST.CDS.1898 or ERR2221172.contigs.RAST.CDS.1005) or ERR2221172.contigs.RAST.CDS.1210 or (ERR2221172.contigs.RAST.CDS.1004 or ERR2221172.contigs.RAST.CDS.1208)
   MetaNetX MNXR66730

51. Glycyl-L-phenylalanine transport via ABC system
   ATP [cytosol] + Glycylphenylalanine [extracellular space] + H2O [cytosol] -> ADP [cytosol] + Glycylphenylalanine [cytosol] + H+ [cytosol] + phosphate [cytosol]
   Genes: (ERR2221172.contigs.RAST.CDS.1005 or ERR2221172.contigs.RAST.CDS.1209 or ERR2221172.contigs.RAST.CDS.1898) or ERR2221172.contigs.RAST.CDS.1210 or (ERR2221172.contigs.RAST.CDS.1208 or ERR2221172.contigs.RAST.CDS.1004)
   MetaNetX MNXR29610

52. Glycyl-L-proline transport via ABC system
   ATP [cytosol] + Glycylproline [extracellular space] + H2O [cytosol] -> ADP [cytosol] + Glycylproline [cytosol] + H+ [cytosol] + phosphate [cytosol]
   Genes: (ERR2221172.contigs.RAST.CDS.1209 or ERR2221172.contigs.RAST.CDS.1898 or ERR2221172.contigs.RAST.CDS.1005) or ERR2221172.contigs.RAST.CDS.1210 or (ERR2221172.contigs.RAST.CDS.1004 or ERR2221172.contigs.RAST.CDS.1208)
   MetaNetX MNXR27780

53. Glycyl-L-tyrosine transport via ABC system
   ATP [cytosol] + Glycyl-L-tyrosine [extracellular space] + H2O [cytosol] -> ADP [cytosol] + Glycyl-L-tyrosine [cytosol] + H+ [cytosol] + phosphate [cytosol]
   Genes: (ERR2221172.contigs.RAST.CDS.1209 or ERR2221172.contigs.RAST.CDS.1898 or ERR2221172.contigs.RAST.CDS.1005) or ERR2221172.contigs.RAST.CDS.1210 or (ERR2221172.contigs.RAST.CDS.1208 or ERR2221172.contigs.RAST.CDS.1004)
   MetaNetX MNXR29611

54. H2O Transport via Diffusion
   H2O [extracellular space] <-> H2O [cytosol]
   MetaNetX MNXR98641

55. h2s transport (diffusion)
   Hydrogen sulfide [extracellular space] <-> Hydrogen sulfide [cytosol]
   MetaNetX MNXR31666

56. Heme transport via ABC system, EC 3.6.3.41
   ATP [cytosol] + H2O [cytosol] + Protoheme [extracellular space] -> ADP [cytosol] + H+ [cytosol] + Protoheme [cytosol] + phosphate [cytosol]
   MetaNetX MNXR76153

57. Mercury (Hg+2) ABC transporter
   ATP [cytosol] + H2O [cytosol] + Hg2+ [cytosol] -> ADP [cytosol] + H+ [cytosol] + Hg2+ [extracellular space] + phosphate [cytosol]
   Genes: ERR2221172.contigs.RAST.CDS.1096 or ERR2221172.contigs.RAST.CDS.2527 or ERR2221172.contigs.RAST.CDS.2523 or ERR2221172.contigs.RAST.CDS.2797
   MetaNetX MNXR2956

58. Hypoxanthine Transport
   Hypoxanthine [extracellular space] <-> Hypoxanthine [cytosol]
   Genes: ERR2221172.contigs.RAST.CDS.1730
   MetaNetX MNXR100749

59. L-isoleucine transport via ABC system
   ATP [cytosol] + H2O [cytosol] + L-isoleucine [extracellular space] -> ADP [cytosol] + H+ [cytosol] + L-isoleucine [cytosol] + phosphate [cytosol]
   Genes: ERR2221172.contigs.RAST.CDS.1071 or ERR2221172.contigs.RAST.CDS.1067 or ERR2221172.contigs.RAST.CDS.1069 or ERR2221172.contigs.RAST.CDS.1070 or ERR2221172.contigs.RAST.CDS.1068
   MetaNetX MNXR3094

60. lactose transport via ABC system (import)
   ATP [cytosol] + H2O [cytosol] + Lactose [extracellular space] -> ADP [cytosol] + H+ [cytosol] + Lactose [cytosol] + phosphate [cytosol]
   Genes: unknown gene and ERR2221172.contigs.RAST.CDS.1277 and unknown gene
   MetaNetX MNXR3207

61. L-leucine transport via ABC system
   ATP [cytosol] + H2O [cytosol] + L-leucine [extracellular space] -> ADP [cytosol] + H+ [cytosol] + L-leucine [cytosol] + phosphate [cytosol]
   Genes: ERR2221172.contigs.RAST.CDS.1071 or ERR2221172.contigs.RAST.CDS.1067 or ERR2221172.contigs.RAST.CDS.1069 or ERR2221172.contigs.RAST.CDS.1070 or ERR2221172.contigs.RAST.CDS.1068
   MetaNetX MNXR3222

62. L-leucine reversible transport via proton symport
   H+ [extracellular space] + L-leucine [extracellular space] <-> H+ [cytosol] + L-leucine [cytosol]
   MetaNetX MNXR3223

63. L-lactate reversible transport in via proton symport irreversible
   H+ [extracellular space] + L-lactate [extracellular space] -> H+ [cytosol] + L-lactate [cytosol]

64. maltose transport via ABC system, EC 3.6.3.19
   ATP [cytosol] + H2O [cytosol] + Maltose [extracellular space] -> ADP [cytosol] + H+ [cytosol] + Maltose [cytosol] + phosphate [cytosol]
   Genes: ERR2221172.contigs.RAST.CDS.698 or (ERR2221172.contigs.RAST.CDS.1277 and unknown genes
   MetaNetX MNXR3403

65. maltose transport via PEP:Pyr PTS
   Maltose [extracellular space] + Phosphoenolpyruvate [cytosol] -> Maltose 6-phosphate [cytosol] + Pyruvate [cytosol]
   Genes: unknown gene and (ERR2221172.contigs.RAST.CDS.810 or ERR2221172.contigs.RAST.CDS.1633) and ERR2221172.contigs.RAST.CDS.1446 and unknown gene
   MetaNetX MNXR3404

66. mannose transport via ABC transporter
   ATP [cytosol] + H2O [cytosol] + D-Mannose [extracellular space] -> ADP [cytosol] + H+ [cytosol] + D-Mannose [cytosol] + phosphate [cytosol]

67. D-mannose transport via PEP:Pyr PTS
   D-Mannose [extracellular space] + Phosphoenolpyruvate [cytosol] -> D-Mannose 6-phosphate [cytosol] + Pyruvate [cytosol]
   Genes: unknown gene and ERR2221172.contigs.RAST.CDS.1446 and unknown genes and (ERR2221172.contigs.RAST.CDS.810 or ERR2221172.contigs.RAST.CDS.1633)
   MetaNetX MNXR3429

68. L-methionyl-L-alanine transport via ABC system
   ATP [cytosol] + H2O [cytosol] + L-methionyl-L-alanine [extracellular space] -> ADP [cytosol] + H+ [cytosol] + L-methionyl-L-alanine [cytosol] + phosphate [cytosol]
   Genes: (ERR2221172.contigs.RAST.CDS.1005 or ERR2221172.contigs.RAST.CDS.1209 or ERR2221172.contigs.RAST.CDS.1898) or ERR2221172.contigs.RAST.CDS.1210 or (ERR2221172.contigs.RAST.CDS.1208 or ERR2221172.contigs.RAST.CDS.1004)
   MetaNetX MNXR79907

69. Menaquinone secretion (menaquinone 7)
   Menaquinone 7 [extracellular space] -> Menaquinone 7 [cytosol]
   MetaNetX MNXR80882

70. Menaquinone Secretion/ Uptake (Menaquinone 8)
   Menaquinone 8 [cytosol] <-> Menaquinone 8 [extracellular space]

71. mannitol transport via PEP:Pyr PTS
   D-Mannitol [extracellular space] + Phosphoenolpyruvate [cytosol] -> D-Mannitol 1-phosphate [cytosol] + Pyruvate [cytosol]
   Genes: ERR2221172.contigs.RAST.CDS.1446 and unknown genes and (ERR2221172.contigs.RAST.CDS.810 or ERR2221172.contigs.RAST.CDS.1633) and unknown gene
   MetaNetX MNXR38088

72. manganese transport in via proton symport
   H+ [extracellular space] + Mn2+ [extracellular space] -> H+ [cytosol] + Mn2+ [cytosol]
   MetaNetX MNXR69476

73. Nicotinamide transport by proton symport reversible
   H+ [cytosol] + Nicotinamide [cytosol] <-> H+ [extracellular space] + Nicotinamide [extracellular space]
   MetaNetX MNXR29121

74. Transport of Ammonium ion, EC 3.2.1.18
   Ammonium [extracellular space] <-> Ammonium [cytosol]
   MetaNetX MNXR82602

75. nitrate transport via ABC system
   ATP [cytosol] + H2O [cytosol] + Nitrate [extracellular space] -> ADP [cytosol] + H+ [cytosol] + Nitrate [cytosol] + phosphate [cytosol]
   MetaNetX MNXR19979

76. O2 transport in via diffusion
   O2 [extracellular space] -> O2 [cytosol]

77. Octadecanoate transport via proton symport
   H+ [extracellular space] + octadecanoate (n-C18:0) [extracellular space] -> H+ [cytosol] + octadecanoate (n-C18:0) [cytosol]
   MetaNetX MNXR3943

78. orntithine reversible transport in via proton symport
   H+ [extracellular space] + Ornithine [extracellular space] <-> H+ [cytosol] + Ornithine [cytosol]

79. Orotate Transporter
   H+ [extracellular space] + Orotate [extracellular space] -> H+ [cytosol] + Orotate [cytosol]

80. Lead (Pb+2) ABC transporter
   ATP [cytosol] + H2O [cytosol] + Lead [cytosol] -> ADP [cytosol] + H+ [cytosol] + Lead [extracellular space] + phosphate [cytosol]
   Genes: ERR2221172.contigs.RAST.CDS.1096 or ERR2221172.contigs.RAST.CDS.2527 or ERR2221172.contigs.RAST.CDS.2797 or ERR2221172.contigs.RAST.CDS.2523
   MetaNetX MNXR94339

81. phosphate transport via ABC system, EC 3.6.3.27
   ATP [cytosol] + H2O [cytosol] + phosphate [extracellular space] -> ADP [cytosol] + H+ [cytosol] + 2 phosphate [cytosol]
   Genes: ERR2221172.contigs.RAST.CDS.80 and ERR2221172.contigs.RAST.CDS.81 and ERR2221172.contigs.RAST.CDS.78 and ERR2221172.contigs.RAST.CDS.79
   MetaNetX MNXR4293

82. PIt7ir
   3 Sodium [extracellular space] + phosphate [extracellular space] -> 3 Sodium [cytosol] + phosphate [cytosol]
   Genes: ERR2221172.contigs.RAST.CDS.76 or ERR2221172.contigs.RAST.CDS.2529

83. Pantothenate transport via ECF transporter
   ATP [cytosol] + H2O [cytosol] + (R)-Pantothenate [extracellular space] -> ADP [cytosol] + H+ [cytosol] + phosphate [cytosol] + (R)-Pantothenate [cytosol]

84. proline transporter
   Sodium [extracellular space] + L-proline [extracellular space] <-> Sodium [cytosol] + L-proline [cytosol]
   Genes: ERR2221172.contigs.RAST.CDS.400 or ERR2221172.contigs.RAST.CDS.1056
   MetaNetX MNXR4455

85. putrescine transport in via proton symport
   H+ [extracellular space] + Putrescine [extracellular space] -> H+ [cytosol] + Putrescine [cytosol]
   MetaNetX MNXR4520

86. Pyridoxal transport via ECF transporter
   ATP [cytosol] + H2O [cytosol] + Pyridoxal [extracellular space] -> ADP [cytosol] + H+ [cytosol] + phosphate [cytosol] + Pyridoxal [cytosol]

87. Ubiquinone-8 uptake via ABC transporter
   ATP [cytosol] + H2O [cytosol] + Ubiquinone-8 [extracellular space] -> ADP [cytosol] + H+ [cytosol] + phosphate [cytosol] + Ubiquinone-8 [cytosol]

88. riboflavin transport in via proton symport reversible
   H+ [extracellular space] + Riboflavin [extracellular space] <-> H+ [cytosol] + Riboflavin [cytosol]
   Genes: ERR2221172.contigs.RAST.CDS.2364
   MetaNetX MNXR4624

89. salicin transport via PEP:Pyr PTS
   Phosphoenolpyruvate [cytosol] + Salicin [extracellular space] -> Pyruvate [cytosol] + Salicin 6-phosphate [cytosol]
   Genes: unknown genes and ERR2221172.contigs.RAST.CDS.1446 and (ERR2221172.contigs.RAST.CDS.1633 or ERR2221172.contigs.RAST.CDS.810)
   MetaNetX MNXR55898

90. D sorbitol transport via PEPPyr PTS
   Phosphoenolpyruvate [cytosol] + D-glucitol [extracellular space] -> Pyruvate [cytosol] + D-Sorbitol 6-phosphate [cytosol]
   Genes: unknown gene and ERR2221172.contigs.RAST.CDS.1446 and unknown genes and (ERR2221172.contigs.RAST.CDS.810 or ERR2221172.contigs.RAST.CDS.1633)
   MetaNetX MNXR4785

91. spermidine transport via ABC system, EC 3.6.3.31
   ATP [cytosol] + H2O [cytosol] + Spermidine [extracellular space] -> ADP [cytosol] + H+ [cytosol] + phosphate [cytosol] + Spermidine [cytosol]
   MetaNetX MNXR29075

92. Succinate transport via diffusion
   Succinate [cytosol] <-> Succinate [extracellular space]

93. sucrose transport via PEP:Pyr PTS, EC 2.7.1.69
   Phosphoenolpyruvate [cytosol] + Sucrose [extracellular space] -> Pyruvate [cytosol] + Sucrose 6-phosphate [cytosol]
   Genes: ERR2221172.contigs.RAST.CDS.2659 and ERR2221172.contigs.RAST.CDS.1446 and ERR2221172.contigs.RAST.CDS.2659 and (ERR2221172.contigs.RAST.CDS.810 or ERR2221172.contigs.RAST.CDS.1633)
   MetaNetX MNXR4963

94. sulfate transport via ABC system, EC 3.6.3.25
   ATP [cytosol] + H2O [cytosol] + sulfate [extracellular space] -> ADP [cytosol] + H+ [cytosol] + phosphate [cytosol] + sulfate [cytosol]
   Genes: unknown gene and ERR2221172.contigs.RAST.CDS.1549 and unknown genes
   MetaNetX MNXR4968

95. Thymidine Transport in via Proton Symport Reversible
   H+ [extracellular space] + Thymidine [extracellular space] <-> H+ [cytosol] + Thymidine [cytosol]
   MetaNetX MNXR5042

96. thiamine transport via ABC system
   ATP [cytosol] + H2O [cytosol] + Thiamin [extracellular space] -> ADP [cytosol] + H+ [cytosol] + phosphate [cytosol] + Thiamin [cytosol]
   MetaNetX MNXR5051

97. trehalose transport via PEP:Pyr PTS, EC 2.7.1.69
   Phosphoenolpyruvate [cytosol] + Trehalose [extracellular space] -> Pyruvate [cytosol] + alpha,alpha-Trehalose 6-phosphate [cytosol]
   Genes: (ERR2221172.contigs.RAST.CDS.810 or ERR2221172.contigs.RAST.CDS.1633) and unknown genes and ERR2221172.contigs.RAST.CDS.1446
   MetaNetX MNXR5126

98. thiosulfate transport via ABC system, EC 3.6.3.25
   ATP [cytosol] + H2O [cytosol] + thiosulfate(2-) [extracellular space] -> ADP [cytosol] + H+ [cytosol] + phosphate [cytosol] + thiosulfate(2-) [cytosol]
   Genes: ERR2221172.contigs.RAST.CDS.1549
   MetaNetX MNXR5156

99. uracil transport in via proton symport reversible
   H+ [extracellular space] + uracil [extracellular space] <-> H+ [cytosol] + uracil [cytosol]
   Genes: ERR2221172.contigs.RAST.CDS.2571
   MetaNetX MNXR5294

100. L-valine transport via ABC system
   ATP [cytosol] + H2O [cytosol] + L-valine [extracellular space] -> ADP [cytosol] + H+ [cytosol] + phosphate [cytosol] + L-valine [cytosol]
   Genes: ERR2221172.contigs.RAST.CDS.1071 or ERR2221172.contigs.RAST.CDS.1067 or ERR2221172.contigs.RAST.CDS.1069 or ERR2221172.contigs.RAST.CDS.1070 or ERR2221172.contigs.RAST.CDS.1068
   MetaNetX MNXR5322

101. D-xylose transport via ABC system
   ATP [cytosol] + H2O [cytosol] + aldehydo-D-xylose [extracellular space] -> ADP [cytosol] + H+ [cytosol] + phosphate [cytosol] + aldehydo-D-xylose [cytosol]
   MetaNetX MNXR79874

102. D-Xylose Reversible Transport
   aldehydo-D-xylose [extracellular space] <-> aldehydo-D-xylose [cytosol]
   Genes: ERR2221172.contigs.RAST.CDS.2430
   MetaNetX MNXR105270

103. Diffusion
   Pyridoxal 5-phosphate [extracellular space] <-> Pyridoxal 5-phosphate [cytosol]
   MetaNetX MNXR103359

104. Active Transport
   Citrate [extracellular space] + H+ [extracellular space] <-> Citrate [cytosol] + H+ [cytosol]
   MetaNetX MNXR1176

105. Major Facilitator(MFS) TCDB:2.A.1.14.6
   Chloride [extracellular space] <-> Chloride [cytosol]
   Genes: ERR2221172.contigs.RAST.CDS.2767
   MetaNetX MNXR1218

106. Copper transport via ABC system, EC 3.6.3.4
   ATP [cytosol] + Cu2+ [extracellular space] + H2O [cytosol] -> ADP [cytosol] + Cu2+ [cytosol] + H+ [cytosol] + phosphate [cytosol]
   Genes: ERR2221172.contigs.RAST.CDS.2527 or ERR2221172.contigs.RAST.CDS.1096 or ERR2221172.contigs.RAST.CDS.2797 or ERR2221172.contigs.RAST.CDS.2348 or ERR2221172.contigs.RAST.CDS.2523
   MetaNetX MNXR19990

107. Copper export via ATPase, EC 3.6.3, 3.6.3.4
   ATP [cytosol] + Cu2+ [cytosol] + H2O [cytosol] -> ADP [cytosol] + Cu2+ [extracellular space] + H+ [cytosol] + phosphate [cytosol]
   Genes: ERR2221172.contigs.RAST.CDS.2527 or ERR2221172.contigs.RAST.CDS.1096 or ERR2221172.contigs.RAST.CDS.2797 or ERR2221172.contigs.RAST.CDS.2348 or ERR2221172.contigs.RAST.CDS.2523
   MetaNetX MNXR19990

108. potassium transport via uniport reversible (facilitated diffusion)
   potassium [extracellular space] <-> potassium [cytosol]
   MetaNetX MNXR3189

109. potassium proton antiporter irreversible
   H+ [extracellular space] + potassium [cytosol] -> H+ [cytosol] + potassium [extracellular space]
   Genes: ERR2221172.contigs.RAST.CDS.2582 or ERR2221172.contigs.RAST.CDS.481 or (ERR2221172.contigs.RAST.CDS.2581 or ERR2221172.contigs.RAST.CDS.480)

110. Zinc transport out via antiport
   H+ [extracellular space] + potassium [extracellular space] + Zinc [cytosol] <-> H+ [cytosol] + potassium [cytosol] + Zinc [extracellular space]
   MetaNetX MNXR27629

111. magnesium transport via ABC system, EC 3.6.3.2
   ATP [cytosol] + H2O [cytosol] + magnesium [extracellular space] -> ADP [cytosol] + H+ [cytosol] + magnesium [cytosol] + phosphate [cytosol]
   MetaNetX MNXR3513

112. magnesium transport in/out via permease (no H+)
   magnesium [cytosol] <-> magnesium [extracellular space]
   Genes: ERR2221172.contigs.RAST.CDS.1641
   MetaNetX MNXR3516

Genes: ERR2221172.contigs.RAST.CDS.1446, ERR2221172.contigs.RAST.CDS.1633, ERR2221172.contigs.RAST.CDS.810, ERR2221172.contigs.RAST.CDS.1209, ERR2221172.contigs.RAST.CDS.1898, ERR2221172.contigs.RAST.CDS.1005, ERR2221172.contigs.RAST.CDS.1210, ERR2221172.contigs.RAST.CDS.1004, ERR2221172.contigs.RAST.CDS.1208, ERR2221172.contigs.RAST.CDS.698, ERR2221172.contigs.RAST.CDS.1037, ERR2221172.contigs.RAST.CDS.2797, ERR2221172.contigs.RAST.CDS.2523, ERR2221172.contigs.RAST.CDS.2527, ERR2221172.contigs.RAST.CDS.1096, ERR2221172.contigs.RAST.CDS.1641, ERR2221172.contigs.RAST.CDS.2362, ERR2221172.contigs.RAST.CDS.2361, ERR2221172.contigs.RAST.CDS.2348, ERR2221172.contigs.RAST.CDS.653, ERR2221172.contigs.RAST.CDS.475, ERR2221172.contigs.RAST.CDS.1929, ERR2221172.contigs.RAST.CDS.939, ERR2221172.contigs.RAST.CDS.1635, ERR2221172.contigs.RAST.CDS.2419, ERR2221172.contigs.RAST.CDS.1730, ERR2221172.contigs.RAST.CDS.1071, ERR2221172.contigs.RAST.CDS.1067, ERR2221172.contigs.RAST.CDS.1069, ERR2221172.contigs.RAST.CDS.1070, ERR2221172.contigs.RAST.CDS.1068, ERR2221172.contigs.RAST.CDS.2582, ERR2221172.contigs.RAST.CDS.481, ERR2221172.contigs.RAST.CDS.2581, ERR2221172.contigs.RAST.CDS.480, ERR2221172.contigs.RAST.CDS.1277, ERR2221172.contigs.RAST.CDS.80, ERR2221172.contigs.RAST.CDS.81, ERR2221172.contigs.RAST.CDS.78, ERR2221172.contigs.RAST.CDS.79, ERR2221172.contigs.RAST.CDS.76, ERR2221172.contigs.RAST.CDS.2529, ERR2221172.contigs.RAST.CDS.400, ERR2221172.contigs.RAST.CDS.1056, ERR2221172.contigs.RAST.CDS.2364, ERR2221172.contigs.RAST.CDS.2659, ERR2221172.contigs.RAST.CDS.1549, ERR2221172.contigs.RAST.CDS.2571, ERR2221172.contigs.RAST.CDS.2430, ERR2221172.contigs.RAST.CDS.2767